Cardiolipin Biosynthesis CL(22:5(4Z,7Z,10Z,13Z,16Z)/16:0/22:6(4Z,7Z,10Z,13Z,16Z,19Z)/18:4(6Z,9Z,12Z,15Z)) (SMP0233995)

Organism: Homo sapiens
Category: Metabolite Pathway / Metabolic

Description:
Cardiolipin (CL) is an important component of the inner mitochondrial membrane where it constitutes about 20% of the total lipid composition. It is essential for the optimal function of numerous enzymes that are involved in mitochondrial energy metabolism (Wikipedia). Cardiolipin biosynthesis occurs mainly in the mitochondria, but there also exists an alternative synthesis route for CDP-diacylglycerol that takes place in the endoplasmic reticulum. This second route may supplement this pathway. All membrane-localized enzymes are coloured dark green in the image. First, dihydroxyacetone phosphate (or glycerone phosphate) from glycolysis is used by the cytosolic enzyme glycerol-3-phosphate dehydrogenase [NAD(+)] to synthesize sn-glycerol 3-phosphate. Second, the mitochondrial outer membrane enzyme glycerol-3-phosphate acyltransferase esterifies an acyl-group to the sn-1 position of sn-glycerol 3-phosphate to form 1-acyl-sn-glycerol 3-phosphate (lysophosphatidic acid or LPA). Third, the enzyme 1-acyl-sn-glycerol-3-phosphate acyltransferase converts LPA into phosphatidic acid (PA or 1,2-diacyl-sn-glycerol 3-phosphate) by esterifying an acyl-group to the sn-2 position of the glycerol backbone. PA is then transferred to the inner mitochondrial membrane to continue cardiolipin synthesis. Fourth, magnesium-dependent phosphatidate cytidylyltransferase catalyzes the conversion of PA into CDP-diacylglycerol. Fifth, CDP-diacylglycerol--glycerol-3-phosphate 3-phosphatidyltransferase synthesizes phosphatidylglycerophosphate (PGP). Sixth, phosphatidylglycerophosphatase and protein-tyrosine phosphatase dephosphorylates PGP to form phosphatidylglycerol (PG). Last, cardiolipin synthase catalyzes the synthesis of cardiolipin by transferring a phosphatidyl group from a second CDP-diacylglycerol to PG. It requires a divalent metal cation cofactor.

Reactions among these elements:
1. Cytidine triphosphate + PA(22:5(4Z,7Z,10Z,13Z,16Z)/16:0) => Pyrophosphate + CDP-DG(22:5(4Z,7Z,10Z,13Z,16Z)/16:0); enzyme: Phosphatidate cytidylyltransferase 2 (CDS2)
2. Dihydroxyacetone phosphate + NADH => Glycerol 3-phosphate + NAD; enzyme: Glycerol-3-phosphate dehydrogenase [NAD(+)], cytoplasmic (GPD1)
3. CDP-DG(22:5(4Z,7Z,10Z,13Z,16Z)/16:0) + Glycerol 3-phosphate => PGP(22:5(4Z,7Z,10Z,13Z,16Z)/16:0) + Cytidine monophosphate; enzyme: CDP-diacylglycerol--glycerol-3-phosphate 3-phosphatidyltransferase, mitochondrial (PGS1)
4. Osbondoyl-CoA + Glycerol 3-phosphate => Coenzyme A + LysoPA(22:5(4Z,7Z,10Z,13Z,16Z)/0:0); enzyme: Glycerol-3-phosphate acyltransferase (GPAM)

Proteins:
Glycerol-3-phosphate dehydrogenase [NAD(+)], cytoplasmic (GPD1, P21695); 1-Acyl-sn-glycerol-3-phosphate acyltransferase epsilon (AGPAT5, Q9NUQ2); Phosphatidate cytidylyltransferase 2 (CDS2, O95674); CDP-diacylglycerol--glycerol-3-phosphate 3-phosphatidyltransferase, mitochondrial (PGS1, Q32NB8); Phosphatidylglycerophosphatase and protein-tyrosine phosphatase 1 (PTPMT1, Q8WUK0); Cardiolipin synthase (CRLS1, Q9UJA2); Glycerol-3-phosphate acyltransferase

Genes in the diagram:
GPAM

Metabolites:
CDP-DG(22:5(4Z,7Z,10Z,13Z,16Z)/16:0); Coenzyme A; Cytidine monophosphate; Cytidine triphosphate; Dihydroxyacetone phosphate; Glycerol 3-phosphate; Hydrogen Ion; LysoPA(22:5(4Z,7Z,10Z,13Z,16Z)/0:0); NAD; NADH; Osbondoyl-CoA; PA(22:5(4Z,7Z,10Z,13Z,16Z)/16:0); PG(16:0/16:0); PGP(22:5(4Z,7Z,10Z,13Z,16Z)/16:0); Phosphate; Pyrophosphate; Water

References:
PMID 16678169, PMID 21173190, PMID 22409430, PMID 18238778, PMID 24549054, PMID 7772607, PMID 14702039, PMID 17974005